Model Exported from COBRA Toolbox (emilpaulitz/PCM): Pantothenate and CoA biosynthesis
Organism: an organism or community that the file does not name
12 reactions and 19 genes.

1. L-Valine:2-oxoglutarate aminotransferase, EC 2.6.1.42
   alpha-Ketoglutarate, 2-Oxoglutarate + L-Valine ⇌ Glutamate + 3-Methyl-2-oxobutanoate  (chloroplast)

2. (R)-2,3-Dihydroxy-3-methylbutanoate hydro-lyase, EC 4.2.1.9
   (R)-2,3-dihydroxy-3-methylbutanoate ⇌ H2O, water + 3-Methyl-2-oxobutanoate  (chloroplast)
   Genes: LOC100384514 or lcl_NC_050096.1_prot_NP_001141560.1_5088 or lcl_NC_050096.1_prot_XP_008667873.1_5089 or lcl_NC_050099.1_prot_NP_001170508.1_1550

3. 3-ureidopropanoate amidohydrolase, EC 3.5.1.6
   H2O, water + H+, proton + 3-Ureidopropionate → CO2, carbon dioxide + Ammonia + beta-Alanine  (chloroplast)
   Genes: unknown gene
   Note: Evidence and GPR from Uniprot or BRENDA

4. (R)-pantoate:beta-alanine ligase (AMP-forming), EC 6.3.2.1
   Adenosine 5-triphosphate + beta-Alanine + (R)-Pantoate → Diphosphate, Pyrophosphate + Adenosine 5-monophosphate + H+, proton + Pantothenate  (chloroplast)
   Genes: Potri.002G240800
   Note: Evidence and GPR from Uniprot or BRENDA

5. pyruvate:pyruvate acetaldehydetransferase (decarboxylating);, EC 2.2.1.6
   2 Pyruvate + H+, proton → CO2, carbon dioxide + 2-Acetolactate  (chloroplast)
   Genes: LOC100274341

6. (R)-2,3-dihydroxy-3-methylbutanoate:NADP+ oxidoreductase (isomerizing), EC 1.1.1.86
   NADP+ + (R)-2,3-dihydroxy-3-methylbutanoate ⇌ NADPH + H+, proton + 2-Acetolactate  (chloroplast)
   Genes: LOC100193695 or lcl_NC_050098.1_prot_NP_001132259.1_5130 or lcl_NC_050103.1_prot_NP_001169144.1_1528

7. (R)-pantoate:NADP+ 2-oxidoreductase, EC 1.1.1.169
   NADPH + H+, proton + 2-Dehydropantoate → NADP+ + (R)-Pantoate  (chloroplast)
   Genes: lcl_NC_050099.1_prot_NP_001145052.2_1788 or lcl_NC_050102.1_prot_NP_001348878.1_817 or lcl_NC_050105.1_prot_NP_001130417.1_535
   Note: Evidence and GPR from Uniprot or BRENDA

8. ATP:pantetheine-4'-phosphate adenylyltransferase, EC 2.7.7.3
   Adenosine 5-triphosphate + H+, proton + Pantetheine 4'-phosphate → Diphosphate, Pyrophosphate + Dephospho-CoA  (chloroplast)
   Note: Evidence and GPR from Uniprot or BRENDA

9. ATP:dephospho-CoA 3'-phosphotransferase, EC 2.7.1.24
   Adenosine 5-triphosphate + Dephospho-CoA → Adenosine 5-diphosphate + CoA + 3 H+, proton  (chloroplast)
   Genes: lcl_NC_050096.1_prot_NP_001148941.1_5320 or lcl_NC_050096.1_prot_XP_023157974.1_5321 or lcl_NC_050096.1_prot_XP_035823009.1_5319 or lcl_NC_050096.1_prot_XP_035823011.1_5322 or lcl_NC_050103.1_prot_NP_001183360.2_1159
   Note: Evidence and GPR from Uniprot or BRENDA

10. (S)-2-Acetolactate pyruvate-lyase (carboxylating), EC 2.2.1.6
   ThPP, Thiamine pyrophosphate + 2-Acetolactate ⇌ Pyruvate + 2-(alpha-Hydroxyethyl)thiamine diphosphate  (chloroplast)
   Genes: LOC100274341

11. 5,6-dihydrouracil amidohydrolase, EC 3.5.2.2
   H2O, water + 5,6-Dihydrouracil ⇌ 3-Ureidopropionate  (chloroplast)
   Genes: unknown gene
   Note: Evidence and GPR from Uniprot or BRENDA

12. N-[(R)-4'-phosphopantothenoyl]-L-cysteine carboxy-lyase, EC 4.1.1.36
   (R)-4'-Phosphopantothenoyl-L-cysteine → CO2, carbon dioxide + Pantetheine 4'-phosphate  (chloroplast)
   Genes: Potri.015G089600 or Potri.015G089400
   Note: Evidence and GPR from Uniprot or BRENDA